EaedisUSNM41457 (maureencarey/paradigm): genome-scale metabolic model of an organism or community that the file does not name
File gf_no_ortho_EaedisUSNM41457.xml in the GitHub repository maureencarey/paradigm.

The model has 929 reactions, 858 metabolites and 194 genes. Metabolites by compartment: cytoplasm 665, extracellular 125, periplasm 39, cytosol 12, thylakoid 4, mitochondrion 3, golgi apparatus 3, eyespot 3, chloroplast 2, peroxisome/glyoxysome 2.
The model file names no subsystems; reactions are grouped by the subsystem or pathway that their identifiers have in BiGG, VMH, KEGG or MetaCyc, so a group may be only a fragment of its pathway.

Subsystems (reactions, genes):
- Exchange and demand reactions: 159, 0
- Glycerolipid metabolism: 121, 7
- Transport, extracellular: 67, 7
- Transport: 45, 16
- Transport, Inner Membrane: 45, 9
- Nucleotide Salvage Pathway: 42, 20
- Glycerophospholipid metabolism: 40, 9
- Cell Envelope Biosynthesis: 37, 8
- Cofactor and Prosthetic Group Biosynthesis: 33, 24
- Fatty Acid Metabolism: 21, 6
- tRNA charging: 20, 25
- Glycolysis / Gluconeogenesis: 16, 15
- Lipopolysaccharide Biosynthesis / Recycling: 15, 4
- Reactions with no subsystem: 13, 2
- Phospholipid Biosynthesis: 13, 12
- Alternate Carbon Metabolism: 12, 13
- Fatty Acid Degradation: 12, 3
- Membrane Lipid Metabolism: 10, 4
- Pentose phosphate pathway: 9, 7
- Fatty acid activation: 8, 2
- Nucleotides: 8, 5
- Peptide metabolism: 8, 0
- Oxidative Phosphorylation: 7, 7
- Nucleotide Metabolism: 6, 4
- Fatty acid elongation: 6, 1
- Inorganic Ion Transport and Metabolism: 6, 5
- Purine metabolism: 5, 2
- Pyruvate metabolism: 5, 8
- Fatty acid biosynthesis: 5, 5
- Methionine Metabolism: 4, 2
- Glutamate metabolism: 4, 2
- Valine, leucine and isoleucine degradation: 4, 3
- Cysteine Metabolism: 4, 6
- Purine and Pyrimidine Biosynthesis: 4, 3
- Lipid & Cell Wall Metabolism: 3, 2
- Glutathione metabolism: 3, 1
- Pyrimidine metabolism: 3, 3
- Propanoate metabolism: 3, 2
- Lipids: 3, 2
- Fructose and mannose metabolism: 3, 2
- Glycine, serine and threonine metabolism: 3, 3
- N-Glycan biosynthesis: 3, 3
- Phosphoglycerolipid metabolism: 3, 0
- Glycoprotein Metabolism: 3, 2
- Retinol metabolism: 3, 1
- Citric Acid Cycle: 3, 0
- Methylglyoxal Metabolism: 2, 1
- Biomass and maintenance functions: 2, 6
- Aminosugars metabolism: 2, 2
- Arabinose Metabolism: 2, 1
- Sterol Biosynthesis: 2, 2
- Polyprenyl Metabolism: 2, 1
- Amino sugar and nucleotide sugar metabolism: 2, 2
- Vitamin B6 metabolism: 2, 1
- Alanine and Aspartate Metabolism: 2, 2
- Anaplerotic Reactions: 2, 2
- Cholesterol metabolism: 2, 2
- Starch and sucrose metabolism: 2, 2
- Nitrogen metabolism: 2, 1
- Quinone Biosynthesis: 2, 2
- Arginine and proline metabolism: 2, 3
- Carotenoid biosynthesis: 2, 1
- Teichoic acid biosynthesis: 1, 2
- Cofactor recycling: 1, 1
- Drug metabolism - other enzymes: 1, 1
- Benzoate degradation: 1, 1
- Tyrosine, Tryptophan, and Phenylalanine Metabolism: 1, 1
- Glycine and Serine Metabolism: 1, 2
- ROS Detoxification: 1, 1
- Cofactor and Prosthetic Group Metabolism: 1, 2
- Pentose and glucuronate interconversions: 1, 1
- Riboflavin metabolism: 1, 1
- Xylose Metabolism: 1, 1
- Glycogen and sucrose metabolism: 1, 1
- tRNA Metabolism: 1, 1
- Carbohydrates and related molecules: 1, 1
- Phosphate and sulfur: 1, 1
- Complex Alcohol Metabolism: 1, 1
- Other Amino Acid Metabolism: 1, 1
- GlycolysisGluconeogenesis: 1, 1
- TCA cycle: 1, 1
- Phospholipid Metabolism: 1, 1
- Sphingolipid metabolism: 1, 2
- Nitrite metabolism: 1, 1
- Biotin metabolism: 1, 1
- Valine, leucine, and isoleucine metabolism: 1, 1
- Lipid Metabolism: 1, 1
- Translation: 1, 1
- Central Metabolism: 1, 1
- Aromatic Compound degradation: 1, 1
- Biosynthesis of unsaturated fatty acids: 1, 1
- Alternate Carbon, Butanediol Metabolism: 1, 3
- Energy Metabolism: 1, 0
- Amino acids and related molecules: 1, 0
- Glycolysis/Gluconeogensis/Butanoate metabolism: 1, 0
- Asparagine metabolism: 1, 0
- Redox Metabolism: 1, 0
- Selenoamino acid metabolism: 1, 0
- Folate Metabolism: 1, 0
- ATP-driven transport: 1, 0
- Pyruvate metabolism;Glyoxylate metabolism: 1, 0
- Fatty acid synthesis: 1, 0
- Glycolysis / Gluconeogenesis;Alanine and aspartate metabolism: 1, 2
- Porphyrin and chlorophyll metabolism: 1, 1
- Glycolysis / Gluconeogenesis;Carbon fixation: 1, 1
- Carbon fixation: 1, 1
- Intracellular demand: 1, 0
- Sulfur metabolism: 1, 0
- Alternate Carbon and Nitrogen source, Dipeptide Metabolism: 1, 0

Biomass reaction generic_biomass: 0.1364 L-Alanine [cytoplasm] + 0.1349 L-Arginine [cytoplasm] + 0.6245 L-Asparagine [cytoplasm] + 0.2994 L-Aspartate [cytoplasm] + 60.01 ATP [cytoplasm] + 0.0674 L-Cysteine [cytoplasm] + 0.1353 L-Glutamine [cytoplasm] + 0.3505 L-Glutamate [cytoplasm] + 0.1827 Glycine [cytoplasm] + 0.1063 L-Histidine [cytoplasm] + 0.3566 L-Isoleucine [cytoplasm] + 0.3405 L-Leucine [cytoplasm] + 0.5124 L-Lysine [cytoplasm] + 0.1019 L-Methionine [cytoplasm] + 0.1823 L-Phenylalanine [cytoplasm] + 0.1085 L-Proline [cytoplasm] + 0.3055 L-Serine [cytoplasm] + 0.2045 L-Threonine [cytoplasm] + 0.02095 L-Tryptophan [cytoplasm] + 0.1379 L-Tyrosine [cytoplasm] + 0.203 L-Valine [cytoplasm] => 59.81 ADP [cytoplasm] + biomass [cytosol] + 59.81 H+ [cytoplasm] + 59.806 Phosphate [cytoplasm]

Biomass reaction protein aggregate reaction for biomass: 0.1364 L-Alanyl-tRNA(Ala) [cytoplasm] + 0.1349 L-Arginyl-tRNA(Arg) [cytoplasm] + 0.6245 L-Asparaginyl-tRNA(Asn) [cytoplasm] + 0.2994 L-Aspartyl-tRNA(Asp) [cytoplasm] + 0.0674 L-Cysteinyl-tRNA(Cys) [cytoplasm] + 0.1 N Formylmethionyl tRNA [cytosol] + 0.1353 L-Glutaminyl-tRNA(Gln) [cytoplasm] + 0.3505 L-Glutamyl-tRNA(Glu) [cytoplasm] + 0.1827 Glycyl-tRNA(Gly) [cytoplasm] + 0.1063 L-Histidyl-tRNA(His) [cytoplasm] + 0.3566 L-Isoleucyl-tRNA(Ile) [cytoplasm] + 0.3405 L-Leucyl-tRNA(Leu) [cytoplasm] + 0.5124 L-Lysine-tRNA (Lys) [cytoplasm] + 0.1019 L-Methionyl-tRNA (Met) [cytoplasm] + 0.1823 L-Phenylalanyl-tRNA(Phe) [cytoplasm] + 0.1085 L-Prolyl-tRNA(Pro) [cytoplasm] + 0.3055 L-Seryl-tRNA(Ser) [cytoplasm] + 0.2045 L-Threonyl-tRNA(Thr) [cytoplasm] + 0.02095 L-Tryptophanyl-tRNA(Trp) [cytoplasm] + 0.1379 L-Tyrosyl-tRNA(Tyr) [cytoplasm] + 0.203 L-Valyl-tRNA(Val) [cytoplasm] => protein [cytosol]